One subsystem of allWorkspace (diCenzo-GC/Tn-Core), a genome-scale metabolic model of an organism or community that the file does not name: 25 reactions and 18 genes.
The model file names no subsystems; reactions are grouped by the subsystem or pathway that their identifiers have in BiGG, VMH, KEGG or MetaCyc, so a group may be only a fragment of its pathway.

1. ATP:nucleoside-diphosphate phosphatransferase, EC 2.7.4.6
   ATP + UDP <-> ADP + UTP  (cytosol)
   Genes: smc00595
   Note: PROTEIN_ASSOCIATION:ndk;KEGG_RID:R00156;PROTEIN_CLASS:2.7.4.6

2. UTP:ammonia ligase(ADP-forming), EC 6.3.4.2
   ATP + NH3 + UTP <-> 2 H+ + ADP + Phosphate + CTP  (cytosol)
   Genes: smc01025
   Note: PROTEIN_ASSOCIATION:pyrG;KEGG_RID:R00571;PROTEIN_CLASS:6.3.4.2

3. ATP:nucleoside-diphosphate phosphatransferase, EC 2.7.4.6
   ATP + CDP <-> ADP + CTP  (cytosol)
   Genes: smc00595
   Note: PROTEIN_ASSOCIATION:ndk;KEGG_RID:R00570;PROTEIN_CLASS:2.7.4.6

4. CTP aminohydrolase, EC 3.5.4.13
   H+ + H2O + CTP -> NH3 + UTP  (cytosol)
   Genes: smc02218
   Note: PROTEIN_ASSOCIATION:smc02218;KEGG_RID:R00568;PROTEIN_CLASS:3.5.4.13

5. UTP:ammonia ligase(ADP-forming), EC 6.3.4.2
   ATP + H2O + L-Glutamine + UTP -> 2 H+ + ADP + Phosphate + L-Glutamate + CTP  (cytosol)
   Genes: smc01025
   Note: PROTEIN_ASSOCIATION:pyrG;KEGG_RID:R00573;PROTEIN_CLASS:6.3.4.2

6. (S)-Dihydroorotate:oxygen oxidoreductase, EC 1.3.3.1, 1.3.98.1
   O2 + S-Dihydroorotate -> H2O2 + Orotate  (cytosol)
   Genes: smc02245
   Note: PROTEIN_ASSOCIATION:pyrD;KEGG_RID:R01867;PROTEIN_CLASS:1.3.99.11

7. Orotidine-5'-phosphate:pyrophosphate phosphoribosyltransferase, EC 2.4.2.10
   PRPP + Orotate -> PPi + Orotidylic acid  (cytosol)
   Genes: smc02165
   Note: PROTEIN_ASSOCIATION:pyrE;KEGG_RID:R01870;PROTEIN_CLASS:2.4.2.10

8. Orotidine-5'-phosphate carboxy-lyase, EC 4.1.1.23
   H+ + Orotidylic acid -> CO2 + UMP  (cytosol)
   Genes: smc00412
   Note: PROTEIN_ASSOCIATION:pyrF;KEGG_RID:R00965;PROTEIN_CLASS:4.1.1.23

9. ATP:nucleoside-phosphate phosphotransferase, EC 2.7.4.14, 2.7.4.22, 2.7.4.4
   ATP + UMP <-> ADP + UDP  (cytosol)
   Genes: smc02099
   Note: PROTEIN_ASSOCIATION:pyrH;KEGG_RID:R00158;PROTEIN_CLASS:2.7.4.14

10. Cytidine-5'-monophosphate phosphohydrolase, EC 3.1.3.5, 3.1.3.91
   H2O + CMP -> H+ + Phosphate + Cytidine  (cytosol)
   Genes: smc04018
   Note: PROTEIN_ASSOCIATION:smc04018;KEGG_RID:R00511;PROTEIN_CLASS:3.1.3.5

11. ITP:cytidine 5'-phosphotransferase, EC 2.7.1.48
   Cytidine + ITP <-> CMP + IDP  (cytosol)
   Genes: smc00334
   Note: PROTEIN_ASSOCIATION:cmk;KEGG_RID:R00962;PROTEIN_CLASS:2.7.1.48

12. ATP:CMP phosphotransferase, EC 2.7.4.14, 2.7.4.25
   ATP + CMP <-> ADP + CDP  (cytosol)
   Genes: smc00334
   Note: PROTEIN_ASSOCIATION:cmk;KEGG_RID:R00512;PROTEIN_CLASS:2.7.4.14

13. Ribonucleotide reductase: CDP, EC 1.17.4.1
   trdrd + CDP -> H2O + trdox + dCDP  (cytosol)
   Genes: smc01237
   Note: PROTEIN_ASSOCIATION:nrdJ;PROTEIN_CLASS:1.17.4.1

14. ATP:nucleoside-diphosphate phosphatransferase, EC 2.7.4.6
   ATP + dCDP <-> ADP + dCTP  (cytosol)
   Genes: smc00595
   Note: PROTEIN_ASSOCIATION:ndk;KEGG_RID:R02326;PROTEIN_CLASS:2.7.4.6

15. dCTP aminohydrolase, EC 3.5.4.13
   H+ + H2O + dCTP <-> NH3 + dUTP  (cytosol)
   Genes: smc02218
   Note: PROTEIN_ASSOCIATION:smc02218;KEGG_RID:R02325;PROTEIN_CLASS:3.5.4.13

16. ATP:nucleoside-diphosphate phosphatransferase, EC 2.7.4.6
   ATP + dUDP <-> ADP + dUTP  (cytosol)
   Genes: smc00595
   Note: PROTEIN_ASSOCIATION:ndk;KEGG_RID:R02331;PROTEIN_CLASS:2.7.4.6

17. TRDR, EC 1.6.4.5, 1.8.1.9
   H+ + trdox + NADPH <-> trdrd + NADP  (cytosol)
   Genes: smc01224
   Note: PROTEIN_ASSOCIATION:(trxB or sma1890 or smc01159);KEGG_RID:R02016;PROTEIN_CLASS:1.8.1.9

18. Ribonucleotide reductase: UDP, EC 1.17.4.1
   trdrd + UDP -> H2O + trdox + dUDP  (cytosol)
   Genes: smc01237
   Note: PROTEIN_ASSOCIATION:nrdJ;PROTEIN_CLASS:1.17.4.1

19. ATP:dTMP phosphotransferase, EC 2.7.4.4, 2.7.4.9
   ATP + dUMP <-> ADP + dUDP  (cytosol)
   Genes: smc02099
   Note: PROTEIN_ASSOCIATION:pyrH;KEGG_RID:R02098;PROTEIN_CLASS:2.7.4.9

20. 5,10-Methylenetetrahydrofolate:dUMP C-methyltransferase, EC 2.1.1.45
   dUMP + 5-10-Methylenetetrahydrofolate -> dTMP + Dihydrofolate  (cytosol)
   Genes: smc01444
   Note: PROTEIN_ASSOCIATION:thyA;KEGG_RID:R02101;PROTEIN_CLASS:2.1.1.45

21. ATP:dTMP phosphotransferase, EC 2.7.4.12, 2.7.4.13, 2.7.4.9
   ATP + dTMP <-> ADP + dTDP  (cytosol)
   Genes: smc01189
   Note: PROTEIN_ASSOCIATION:tmk;KEGG_RID:R02094;PROTEIN_CLASS:2.7.4.9

22. ATP:nucleoside-diphosphate phosphatransferase, EC 2.7.4.6
   ATP + dTDP <-> ADP + TTP  (cytosol)
   Genes: smc00595
   Note: PROTEIN_ASSOCIATION:ndk;KEGG_RID:R02093;PROTEIN_CLASS:2.7.4.6

23. (S)-Dihydroorotate amidohydrolase, EC 3.5.2.3
   H2O + S-Dihydroorotate <-> H+ + N-Carbamoyl-L-aspartate  (cytosol)
   Genes: smc01361 or smc02166
   Note: PROTEIN_ASSOCIATION:(smc01361 or pyrC);KEGG_RID:R01993;PROTEIN_CLASS:3.5.2.3

24. Carbon-dioxide:L-glutamine amido-ligase (ADP-forming,, EC 6.3.5.5
   2 ATP + H2O + H2CO3 + L-Glutamine -> H+ + 2 ADP + Phosphate + L-Glutamate + Carbamoylphosphate  (cytosol)
   Genes: smc01569 and (smc01215)
   Note: PROTEIN_ASSOCIATION:(carA and (smb21227 or carB));KEGG_RID:R00575;PROTEIN_CLASS:6.3.5.5

25. Carbamoyl-phosphate:L-aspartate carbamoyltransferase, EC 2.1.3.2
   L-Aspartate + Carbamoylphosphate -> 2 H+ + Phosphate + N-Carbamoyl-L-aspartate  (cytosol)
   Genes: smc01360
   Note: PROTEIN_ASSOCIATION:pyrB;KEGG_RID:R01397;PROTEIN_CLASS:2.1.3.2

Subsystem: Pyrimidine metabolism